4_gapfilling_aucome (AuReMe/MeneVal): genome-scale metabolic model of an organism or community that the file does not name
File 4_gapfilling_aucome.sbml in the GitHub repository AuReMe/MeneVal.

The model has 2351 reactions, 2648 metabolites and 1796 genes. Metabolites by compartment: cytosol 2481, extracellular 128, C-BOUNDARY 39.

Subsystems (reactions, genes):
- Reactions with no subsystem: 884, 947
- Exchange and demand reactions: 39, 0
- oleate beta-oxidation: 34, 18
- palmitate biosynthesis II (type II fatty acid synthase): 29, 8
- tRNA charging: 21, 26
- streptorubin B biosynthesis: 19, 6
- mycolate biosynthesis: 18, 8
- purine nucleobases degradation II (anaerobic): 16, 29
- mixed acid fermentation: 16, 53
- heterolactic fermentation: 15, 45
- gluconeogenesis I: 13, 27
- superpathway of pyrimidine deoxyribonucleotides de novo biosynthesis (E. coli): 13, 15
- Bifidobacterium shunt: 12, 31
- peptidoglycan recycling I: 12, 16
- glycolysis I (from glucose 6-phosphate): 12, 24
- tetradecanoate biosynthesis (mitochondria): 12, 2
- Calvin-Benson-Bassham cycle: 11, 20
- formaldehyde assimilation III (dihydroxyacetone cycle): 11, 23
- glycolysis III (from glucose): 11, 27
- glycolysis II (from fructose 6-phosphate): 11, 23
- methylaspartate cycle: 11, 31
- oleate biosynthesis IV (anaerobic): 11, 5
- TCA cycle I (prokaryotic): 10, 33
- gluconeogenesis II (Methanobacterium thermoautotrophicum): 10, 21
- tRNA processing: 10, 7
- reductive TCA cycle I: 10, 23
- L-histidine biosynthesis: 10, 8
- folate transformations I: 9, 11
- Rubisco shunt: 9, 19
- methylerythritol phosphate pathway I: 9, 9
- methylerythritol phosphate pathway II: 9, 9
- TCA cycle III (animals): 9, 32
- gluconeogenesis III: 9, 24
- folate transformations II: 9, 13
- TCA cycle IV (2-oxoglutarate decarboxylase): 9, 26
- L-lysine biosynthesis I: 9, 16
- pyrimidine deoxyribonucleotides de novo biosynthesis I: 9, 14
- 8-amino-7-oxononanoate biosynthesis I: 9, 9
- lipid IVA biosynthesis (P. gingivalis): 9, 6
- formaldehyde assimilation II (assimilatory RuMP Cycle): 8, 19
- TCA cycle II (plants and fungi): 8, 32
- formaldehyde assimilation I (serine pathway): 8, 16
- glycolysis IV (plant cytosol): 8, 19
- octanoyl-[acyl-carrier protein] biosynthesis (mitochondria, yeast): 8, 5
- N10-formyl-tetrahydrofolate biosynthesis: 8, 12
- (S)-lactate fermentation to propanoate, acetate and hydrogen: 8, 29
- 3-hydroxypropanoate/4-hydroxybutanate cycle: 8, 17
- L-arginine biosynthesis III (via N-acetyl-L-citrulline): 8, 11
- L-arginine biosynthesis II (acetyl cycle): 8, 13
- TCA cycle VI (Helicobacter): 8, 17
- TCA cycle V (2-oxoglutarate synthase): 8, 28
- partial TCA cycle (obligate autotrophs): 8, 21
- reductive TCA cycle II: 8, 21
- glycogen degradation I: 8, 16
- pyrimidine deoxyribonucleotides de novo biosynthesis III: 8, 12
- UDP-N-acetylmuramoyl-pentapeptide biosynthesis I (meso-diaminopimelate containing): 8, 9
- enterobactin biosynthesis: 8, 8
- flavin biosynthesis I (bacteria and plants): 8, 6
- ubiquinol-8 biosynthesis (prokaryotic): 7, 8
- superpathway of glucose and xylose degradation: 7, 16
- Entner-Doudoroff pathway I: 7, 14
- ethylene biosynthesis V (engineered): 7, 14
- glycolysis V (Pyrococcus): 7, 16
- UDP-N-acetylmuramoyl-pentapeptide biosynthesis II (lysine-containing): 7, 8
- superpathway of fermentation (Chlamydomonas reinhardtii): 7, 34
- L-isoleucine biosynthesis I (from threonine): 7, 14
- TCA cycle VII (acetate-producers): 7, 20
- fatty acid beta-oxidation I: 7, 14
- (aminomethyl)phosphonate degradation: 7, 12
- C4 photosynthetic carbon assimilation cycle, PEPCK type: 7, 10
- UMP biosynthesis II: 7, 22
- pyrimidine deoxyribonucleotides de novo biosynthesis II: 7, 10
- flavin biosynthesis III (fungi): 7, 6
- pyridoxal 5'-phosphate biosynthesis I: 7, 9
- L-citrulline biosynthesis: 7, 21
- adenosine nucleotides degradation I: 7, 18
- L-ascorbate degradation II (bacterial, aerobic): 7, 9
- pyridine nucleotide cycling (plants): 7, 14
- colanic acid (Escherichia coli K12) biosynthesis: 7, 7
- tRNA-uridine 2-thiolation and selenation (bacteria): 7, 9
- lipid A-core biosynthesis (E. coli K-12): 7, 7
- anaerobic energy metabolism (invertebrates, mitochondrial): 6, 14
- C4 photosynthetic carbon assimilation cycle, NAD-ME type: 6, 13
- reductive acetyl coenzyme A pathway I (homoacetogenic bacteria): 6, 10
- L-leucine biosynthesis: 6, 6
- 2-carboxy-1,4-naphthoquinol biosynthesis: 6, 6
- TCA cycle VIII (Chlamydia): 6, 30
- Entner-Doudoroff pathway III (semi-phosphorylative): 6, 12
- glycerol degradation to butanol: 6, 12
- pyridoxal 5'-phosphate salvage II (plants): 6, 4
- pyruvate fermentation to hexanol (engineered): 6, 9
- L-glutamate degradation V (via hydroxyglutarate): 6, 14
- glyoxylate cycle: 6, 14
- purine ribonucleosides degradation: 6, 5
- inosine-5'-phosphate biosynthesis I: 6, 5
- L-tryptophan biosynthesis: 6, 7
- L-arginine biosynthesis IV (archaebacteria): 6, 11
- L-lysine biosynthesis II: 6, 11
- L-lysine biosynthesis III: 6, 10
- L-lysine biosynthesis VI: 6, 11
- type I lipoteichoic acid biosynthesis (S. aureus): 6, 14
- pyrimidine deoxyribonucleotides de novo biosynthesis IV: 6, 13
- pyrimidine deoxyribonucleotides biosynthesis from CTP: 6, 13
- L-methionine biosynthesis II (plants): 6, 8
- UDP-N-acetylmuramoyl-pentapeptide biosynthesis III (meso-diaminopimelate containing): 6, 7
- thiazole component of thiamine diphosphate biosynthesis I: 6, 7
- stachyose degradation: 6, 10
- photorespiration: 6, 12
- ppGpp biosynthesis: 6, 4
- starch biosynthesis: 6, 7
- tetrapyrrole biosynthesis I (from glutamate): 6, 8
- NAD de novo biosynthesis I (from aspartate): 6, 5
- lipid IVA biosynthesis: 6, 6
- NAD salvage pathway I (PNC VI cycle): 6, 6
- palmitoleate biosynthesis I (from (5Z)-dodec-5-enoate): 6, 5
- Ac/N-end rule pathway: 6, 1
- Arg/N-end rule pathway (eukaryotic): 6, 2
- salmochelin degradation: 6, 1
- lipid IVA biosynthesis (P. putida): 6, 6
- 4-deoxy-L-threo-hex-4-enopyranuronate degradation: 5, 6
- galactitol degradation: 5, 63
- 1,3-propanediol biosynthesis (engineered): 5, 16
- purine nucleobases degradation I (anaerobic): 5, 17
- pentose phosphate pathway (non-oxidative branch) II: 5, 11
- pentose phosphate pathway (non-oxidative branch): 5, 10
- 3-methylbutanol biosynthesis (engineered): 5, 5
- 2-methylcitrate cycle I: 5, 5
- L-isoleucine biosynthesis IV: 5, 10
- cob(II)yrinate a,c-diamide biosynthesis II (late cobalt incorporation): 5, 7
- UDP-N-acetyl-D-glucosamine biosynthesis I: 5, 4
- chorismate biosynthesis from 3-dehydroquinate: 5, 7
- Entner-Doudoroff pathway II (non-phosphorylative): 5, 8
- 1-butanol autotrophic biosynthesis (engineered): 5, 11
- fatty acid elongation -- saturated: 5, 7
- ADP-L-glycero-beta-D-manno-heptose biosynthesis: 5, 4
- (5Z)-dodecenoate biosynthesis I: 5, 6
- ethanolamine utilization: 5, 20
- gallate degradation III (anaerobic): 5, 11
- L-isoleucine biosynthesis III: 5, 10
- L-isoleucine biosynthesis II: 5, 9
- glutaryl-CoA degradation: 5, 9
- crotonate fermentation (to acetate and cyclohexane carboxylate): 5, 9
- L-ornithine biosynthesis I: 5, 6
- L-glutamine biosynthesis III: 5, 8
- adenosine nucleotides degradation II: 5, 13
- glyphosate degradation III: 5, 6
- inosine-5'-phosphate biosynthesis III: 5, 5
- inosine-5'-phosphate biosynthesis II: 5, 5
- 5-aminoimidazole ribonucleotide biosynthesis II: 5, 5
- 5-aminoimidazole ribonucleotide biosynthesis I: 5, 5
- superpathway of 5-aminoimidazole ribonucleotide biosynthesis: 5, 5
- D-galactose degradation I (Leloir pathway): 5, 10
- PWY-8187: 5, 6
- L-arginine degradation II (AST pathway): 5, 5
- UMP biosynthesis III: 5, 9
- UMP biosynthesis I: 5, 9
- 3-hydroxypropanoate cycle: 5, 9
- adenosylcobalamin salvage from cobalamin: 5, 2
- superpathway of adenosylcobalamin salvage from cobinamide I: 5, 6
- adenosylcobinamide-GDP salvage from cobinamide I: 5, 3
- CMP-3-deoxy-D-manno-octulosonate biosynthesis: 5, 7
- UTP and CTP dephosphorylation I: 5, 10
- L-methionine biosynthesis I: 5, 8
- flavin biosynthesis II (archaea): 5, 5
- sucrose biosynthesis I (from photosynthesis): 5, 12
- folate polyglutamylation: 5, 3
- incomplete reductive TCA cycle: 5, 17
- sucrose biosynthesis II: 5, 13
- glucose and glucose-1-phosphate degradation: 5, 12
- glycogen degradation II: 5, 12
- UDP-N-acetyl-D-galactosamine biosynthesis II: 5, 12
- L-Ndelta-acetylornithine biosynthesis: 5, 4
- L-threonine degradation I: 5, 8
- L-ascorbate degradation I (bacterial, anaerobic): 5, 63
- pyridoxal 5'-phosphate salvage I: 5, 3
- 4-amino-2-methyl-5-diphosphomethylpyrimidine biosynthesis II: 5, 5
- 3,8-divinyl-chlorophyllide a biosynthesis I (aerobic, light-dependent): 5, 11
- 3,8-divinyl-chlorophyllide a biosynthesis III (aerobic, light independent): 5, 11
- L-rhamnose degradation I: 5, 4
- peptidoglycan biosynthesis II (staphylococci): 5, 11
- peptidoglycan biosynthesis IV (Enterococcus faecium): 5, 11
- stearate biosynthesis II (bacteria and plants): 5, 8
- polymyxin resistance: 5, 4
- peptidoglycan recycling II: 5, 9
- lipid IVA biosynthesis (2,3-diamino-2,3-dideoxy-D-glucopyranose-containing): 5, 5
- CDP-diacylglycerol biosynthesis II: 4, 6
- CDP-diacylglycerol biosynthesis III: 4, 6
- L-ascorbate biosynthesis VI (engineered pathway): 4, 6
- phosphopantothenate biosynthesis I: 4, 5
- 2-methylcitrate cycle II: 4, 4
- ubiquinol-8 biosynthesis (eukaryotic): 4, 4
- ubiquinol-9 biosynthesis (prokaryotic): 4, 4
- GDP-mannose biosynthesis: 4, 8
- poly(glycerol phosphate) wall teichoic acid biosynthesis: 4, 5
- poly(ribitol phosphate) wall teichoic acid biosynthesis II (S. aureus): 4, 5
- poly(ribitol phosphate) wall teichoic acid biosynthesis I (B. subtilis): 4, 5
- photosynthetic 3-hydroxybutanoate biosynthesis (engineered): 4, 10
- N-acetyl-D-galactosamine degradation: 4, 9
- D-galactosamine and N-acetyl-D-galactosamine degradation: 4, 9
- 4-hydroxyphenylacetate degradation: 4, 4
- (5Z)-dodecenoate biosynthesis II: 4, 6
- formaldehyde oxidation I: 4, 6
- acetylene degradation: 4, 18
- L-lysine fermentation to acetate and butanoate: 4, 10
- L-valine biosynthesis: 4, 9
- pyruvate fermentation to butanoate: 4, 9
- pyruvate fermentation to butanol I: 4, 9
- fatty acid beta-oxidation II (peroxisome): 4, 10
- fatty acid beta-oxidation VI (peroxisome): 4, 10
- purine deoxyribonucleosides degradation I: 4, 2
- adenine and adenosine salvage III: 4, 4
- S-adenosyl-L-methionine salvage I: 4, 6
- nucleoside and nucleotide degradation (archaea): 4, 4
- adenosine deoxyribonucleotides de novo biosynthesis II: 4, 7
- anaerobic energy metabolism (invertebrates, cytosol): 4, 14
- bacterial bioluminescence: 4, 7
- D-galacturonate degradation I: 4, 6
- L-arginine biosynthesis I (via L-ornithine): 4, 8
- urea cycle: 4, 8
- biotin-carboxyl carrier protein assembly: 4, 5
- glyoxylate assimilation: 4, 8
- L-carnitine degradation I: 4, 4
- reactive oxygen species degradation: 4, 6
- CDP-diacylglycerol biosynthesis I: 4, 6
- superpathway of adenosylcobalamin salvage from cobinamide II: 4, 6
- adenosylcobinamideGDP salvage from cobinamide II: 4, 3
- pyrimidine deoxyribonucleosides salvage: 4, 5
- biotin biosynthesis from 8-amino-7-oxononanoate I: 4, 4
- CMP-8-amino-3,8-dideoxy-D-manno-octulosonate biosynthesis: 4, 5
- pyrimidine deoxyribonucleotide phosphorylation: 4, 6
- D-fructuronate degradation: 4, 6
- coenzyme A biosynthesis I (prokaryotic): 4, 3
- guanosine deoxyribonucleotides de novo biosynthesis II: 4, 7
- vanchrobactin biosynthesis: 4, 5
- siroheme biosynthesis: 4, 4
- dTDP-L-rhamnose biosynthesis: 4, 6
- dTDP-N-acetylthomosamine biosynthesis: 4, 5
- thiazole component of thiamine diphosphate biosynthesis II: 4, 6
- formaldehyde oxidation VII (THF pathway): 4, 2
- sucrose degradation IV (sucrose phosphorylase): 4, 7
- sucrose degradation II (sucrose synthase): 4, 8
- superpathway of glyoxylate cycle and fatty acid degradation: 4, 18
- pyruvate fermentation to propanoate I: 4, 13
- D-galactarate degradation I: 4, 8
- guanosine ribonucleotides de novo biosynthesis: 4, 7
- D-glucarate degradation I: 4, 8
- glycolate and glyoxylate degradation I: 4, 7
- NAD/NADP-NADH/NADPH cytosolic interconversion (yeast): 4, 4
- glycogen biosynthesis I (from ADP-D-Glucose): 4, 6
- UDP-N-acetyl-D-glucosamine biosynthesis II: 4, 10
- L-ornithine biosynthesis II: 4, 5
- L-proline biosynthesis I: 4, 3
- glycine betaine degradation I: 4, 4
- guanosine nucleotides degradation II: 4, 14
- guanosine nucleotides degradation III: 4, 14
- 3,8-divinyl-chlorophyllide a biosynthesis II (anaerobic): 4, 8
- inosine 5'-phosphate degradation: 4, 18
- superpathway of (Kdo)2-lipid A biosynthesis: 4, 3
- C4 photosynthetic carbon assimilation cycle, NADP-ME type: 4, 5
- NAD salvage pathway II (PNC IV cycle): 4, 3
- NAD biosynthesis from 2-amino-3-carboxymuconate semialdehyde: 4, 3
- NAD salvage pathway V (PNC V cycle): 4, 5
- thiamine formation from pyrithiamine and oxythiamine (yeast): 4, 5
- thiamine salvage IV (yeast): 4, 5
- glycogen biosynthesis III (from alpha-maltose 1-phosphate): 4, 5
- L-cysteine biosynthesis VII (from S-sulfo-L-cysteine): 4, 4
- heme b biosynthesis I (aerobic): 4, 8
- ethylene biosynthesis III (microbes): 4, 4
- allantoin degradation IV (anaerobic): 4, 9
- peptidoglycan biosynthesis V (beta-lactam resistance): 4, 6
- 8-oxo-(d)GTP detoxification I: 4, 1
- 8-oxo-(d)GTP detoxification II: 4, 1
- starch degradation II: 4, 2
- xyloglucan degradation II (exoglucanase): 4, 5
- molybdopterin biosynthesis: 4, 7
- fatty acid salvage: 4, 9
- lipoate biosynthesis and incorporation (yeast): 4, 2
- guadinomine B biosynthesis: 4, 8
- hypoglycin biosynthesis: 4, 6
- gondoate biosynthesis (anaerobic): 4, 6
- peptidoglycan maturation (meso-diaminopimelate containing): 4, 13
- lipoprotein posttranslational modification: 4, 4
- arsenate detoxification I: 4, 5
- ubiquinol-7 biosynthesis (prokaryotic): 4, 4
- ubiquinol-10 biosynthesis (prokaryotic): 4, 4
- 3,6-anhydro-alpha-L-galactopyranose degradation: 3, 5
- ketogluconate metabolism: 3, 5
- L-idonate degradation: 3, 7
- chitin degradation to ethanol: 3, 4
- glucose degradation (oxidative): 3, 3
- methanogenesis from acetate: 3, 7
- PWY1ZNC-1: 3, 5
- ascorbate recycling (cytosolic): 3, 1
- pentose phosphate pathway (partial): 3, 5
- L-lysine biosynthesis IV: 3, 15
- L-lysine biosynthesis V: 3, 15
- dTDP-N-acetylviosamine biosynthesis: 3, 4
- dTDP-D-desosamine biosynthesis: 3, 4
- poly(3-O-beta-D-glucopyranosyl-N-acetylgalactosamine 1-phosphate) wall teichoic acid biosynthesis: 3, 3
- citrate lyase activation: 3, 3
- L-selenocysteine biosynthesis I (bacteria): 3, 3
- 2-oxoglutarate decarboxylation to succinyl-CoA: 3, 7
- ketolysis: 3, 7
- chitin degradation I (archaea): 3, 4
- chitin degradation III (Serratia): 3, 3
- chitin degradation II (Vibrio): 3, 3
- drosopterin and aurodrosopterin biosynthesis: 3, 4
- pentose phosphate pathway (oxidative branch) I: 3, 4
- pyruvate fermentation to ethanol I: 3, 18
- pyruvate fermentation to ethanol III: 3, 14
- 2'-deoxy-alpha-D-ribose 1-phosphate degradation: 3, 8
- pyruvate fermentation to acetate IV: 3, 10
- pyruvate fermentation to acetate II: 3, 7
- pyruvate fermentation to acetone: 3, 6
- pyruvate fermentation to isobutanol (engineered): 3, 8
- pyruvate fermentation to (S)-acetoin: 3, 7
- pyruvate fermentation to butanol II (engineered): 3, 8
- N-acetylneuraminate and N-acetylmannosamine degradation I: 3, 5
- purine deoxyribonucleosides degradation II: 3, 2
- adenine salvage: 3, 4
- adenine and adenosine salvage V: 3, 3
- L-cysteine biosynthesis VI (reverse transsulfuration): 3, 3
- adenosine ribonucleotides de novo biosynthesis: 3, 3
- L-arabinose degradation I: 3, 5
- dipicolinate biosynthesis: 3, 8
- L-methionine biosynthesis IV: 3, 6
- L-homoserine biosynthesis: 3, 6
- beta-D-glucuronide and D-glucuronate degradation: 3, 2
- L-isoleucine degradation I: 3, 5
- L-isoleucine biosynthesis V: 3, 3
- cardiolipin biosynthesis I: 3, 7
- L-phenylalanine biosynthesis I: 3, 8
- L-tyrosine biosynthesis I: 3, 7
- adenosylcobalamin biosynthesis from adenosylcobinamide-GDP I: 3, 5
- UTP and CTP de novo biosynthesis: 3, 4
- pyrimidine deoxyribonucleosides degradation: 3, 5
- pyrimidine ribonucleosides salvage I: 3, 3
- aerobic respiration II (cytochrome c) (yeast): 3, 27
- aerobic respiration I (cytochrome c): 3, 34
- PWY-5386-1: 3, 5
- D-arabinose degradation I: 3, 4
- coenzyme A biosynthesis II (eukaryotic): 3, 3
- biotin biosynthesis from 8-amino-7-oxononanoate II: 3, 3
- 2,3-dihydroxybenzoate biosynthesis: 3, 7
- dTMP de novo biosynthesis (mitochondrial): 3, 5
- tetrahydrofolate biosynthesis: 3, 4
- cob(II)yrinate a,c-diamide biosynthesis I (early cobalt insertion): 3, 4
- factor 430 biosynthesis: 3, 4
- dTDP-4-O-demethyl-beta-L-noviose biosynthesis: 3, 4
- dTDP-L-daunosamine biosynthesis: 3, 4
- GDP-L-fucose biosynthesis I (from GDP-D-mannose): 3, 3
- formate assimilation into 5,10-methylenetetrahydrofolate: 3, 2
- trans, trans-farnesyl diphosphate biosynthesis: 3, 2
- bisabolene biosynthesis (engineered): 3, 2
- all-trans-farnesol biosynthesis: 3, 2
- sucrose degradation III (sucrose invertase): 3, 11
- D-sorbitol degradation I: 3, 6
- mannitol cycle: 3, 4
- enterobacterial common antigen biosynthesis: 3, 4
- fucose degradation: 3, 4
- GABA shunt: 3, 5
- 4-aminobutanoate degradation V: 3, 6
- D-galactose detoxification: 3, 5
- glycine biosynthesis II: 3, 7
- glycine cleavage: 3, 7
- GDP-L-colitose biosynthesis: 3, 1
- glucosylglycerol biosynthesis: 3, 5
- chitin derivatives degradation: 3, 5
- L-glutamate degradation XI (reductive Stickland reaction): 3, 6
- 6-hydroxymethyl-dihydropterin diphosphate biosynthesis I: 3, 5
- tetrahydromonapterin biosynthesis: 3, 4
- 6-hydroxymethyl-dihydropterin diphosphate biosynthesis III (Chlamydia): 3, 5
- toxoflavin biosynthesis: 3, 3
- heme b biosynthesis II (oxygen-independent): 3, 5
- sucrose degradation V (sucrose alpha-glucosidase): 3, 7
- nicotine biosynthesis: 3, 3
- superpathway of nicotine biosynthesis: 3, 3
- L-lyxose degradation: 3, 6
- L-lysine degradation X: 3, 6
- L-lysine degradation I: 3, 6
- propanoate fermentation to 2-methylbutanoate: 3, 6
- NAD(P)/NADPH interconversion: 3, 24
- aerobic respiration III (alternative oxidase pathway): 3, 33
- CMP-N-acetylneuraminate biosynthesis I (eukaryotes): 3, 4
- nitrate reduction X (dissimilatory, periplasmic): 3, 21
- tetrapyrrole biosynthesis II (from glycine): 3, 3
- L-citrulline degradation: 3, 10
- L-arginine degradation VI (arginase 2 pathway): 3, 2
- L-proline biosynthesis III: 3, 2
- L-serine biosynthesis I: 3, 8
- phosphatidylcholine acyl editing: 3, 5
- heme b biosynthesis V (aerobic): 3, 6
- L-ascorbate degradation III: 3, 0
- seleno-amino acid biosynthesis (plants): 3, 5
- indole-3-acetate biosynthesis II: 3, 13
- L-proline degradation I: 3, 1
- [2Fe-2S] iron-sulfur cluster biosynthesis: 3, 4
- D-serine degradation: 3, 1
- L-tryptophan degradation II (via pyruvate): 3, 1
- L-serine degradation: 3, 3
- L-cysteine degradation II: 3, 2
- luteolin triglucuronide degradation: 3, 3
- biotin biosynthesis from 8-amino-7-oxononanoate III: 3, 3
- adeninyl adenosylcobamide biosynthesis from adenosylcobinamide-GDP: 3, 5
- benzimidazolyl adenosylcobamide biosynthesis from adenosylcobinamide-GDP: 3, 5
- 5-hydroxybenzimidazolyl adenosylcobamide biosynthesis from adenosylcobinamide-GDP: 3, 5
- 5-methoxybenzimidazolyl adenosylcobamide biosynthesis from adenosylcobinamide-GDP: 3, 5
- 5-methoxy-6-methylbenzimidazolyl adenosylcobamide biosynthesis from adenosylcobinamide-GDP: 3, 5
- 5-methylbenzimidazolyl adenosylcobamide biosynthesis from adenosylcobinamide-GDP: 3, 5
- 2-methyladeninyl adenosylcobamide biosynthesis from adenosylcobinamide-GDP: 3, 5
- urea degradation I: 3, 2
- pederin biosynthesis: 3, 3
- arsenic detoxification (yeast): 3, 3
- cytochrome c biogenesis (system I type): 3, 3
- dipyrromethane cofactor biosynthesis: 3, 1
- formaldehyde oxidation II (glutathione-dependent): 3, 3
- pyruvate fermentation to acetoin III: 3, 1
- phytate degradation I: 3, 3
- guanosine nucleotides degradation I: 3, 13
- uracil degradation III: 3, 2
- pyruvate decarboxylation to acetyl CoA: 3, 5
- queuosine biosynthesis: 3, 3
- muropeptide degradation: 3, 3
- methylphosphonate degradation I: 3, 8
- thiamine salvage II: 3, 4
- glycerol-3-phosphate shuttle: 2, 5
- quinate degradation I: 2, 2
- photosynthesis light reactions: 2, 2
- NADPH to cytochrome c oxidase via plastocyanin: 2, 3
- oxalate degradation III: 2, 13
- oxalate degradation VI: 2, 13
- reductive acetyl coenzyme A pathway II (autotrophic methanogens): 2, 3
- carbon tetrachloride degradation II: 2, 3
- hydrogen production VI: 2, 11
- L-valine degradation III (oxidative Stickland reaction): 2, 2
- uracil degradation I (reductive): 2, 2
- tetrahydropteridine recycling: 2, 3
- nitrate reduction IV (dissimilatory): 2, 19
- assimilatory sulfate reduction I: 2, 4
- ascorbate glutathione cycle: 2, 1
- L-lysine degradation XI (mammalian): 2, 15
- L-lysine degradation II (L-pipecolate pathway): 2, 15
- phosphopantothenate biosynthesis III (archaebacteria): 2, 2
- ubiquinol-9 biosynthesis (eukaryotic): 2, 2
- peptidoglycan biosynthesis III (mycobacteria): 2, 6
- plastoquinol-9 biosynthesis II: 2, 2
- streptomycin biosynthesis: 2, 3
- glycerol degradation V: 2, 2
- L-selenocysteine biosynthesis II (archaea and eukaryotes): 2, 2
- quinate degradation II: 2, 2
- 3-dehydroquinate biosynthesis I: 2, 5
- ketogenesis: 2, 5
- acyl carrier protein metabolism: 2, 5
- erythro-tetrahydrobiopterin biosynthesis I: 2, 3
- threo-tetrahydrobiopterin biosynthesis: 2, 3
- 5-oxo-L-proline metabolism: 2, 1
- gamma-glutamyl cycle: 2, 2
- CMP-legionaminate biosynthesis I: 2, 2
- superpathway of glycolysis and the Entner-Doudoroff pathway: 2, 3
- PWY-8254: 2, 1
- molybdenum cofactor biosynthesis: 2, 2
- 2-deoxy-D-ribose degradation I: 2, 6
- ethanol degradation I: 2, 13
- L-threonine degradation IV: 2, 4
- pyruvate fermentation to acetate III: 2, 2
- ethanol degradation IV: 2, 3
- ethanol degradation II: 2, 12
- acetate and ATP formation from acetyl-CoA I: 2, 5
- acetoacetate degradation (to acetyl CoA): 2, 5
- pyruvate fermentation to (R)-acetoin I: 2, 6
- (R)- and (S)-3-hydroxybutanoate biosynthesis (engineered): 2, 7
- 2-deoxy-D-ribose degradation II: 2, 6
- methyl tert-butyl ether degradation: 2, 7
- isoprene biosynthesis II (engineered): 2, 5
- isopropanol biosynthesis (engineered): 2, 5
- mevalonate pathway I: 2, 5
- mevalonate pathway IV (archaea): 2, 5
- mevalonate pathway III (archaea): 2, 5
- acetyl-CoA fermentation to butanoate: 2, 8
- 2-methylpropene degradation: 2, 7
- mevalonate pathway II (archaea): 2, 5
- PWY66-429: 2, 6
- L-cysteine biosynthesis I: 2, 4
- fatty acid beta-oxidation (peroxisome, yeast): 2, 5
- 4-aminobenzoate biosynthesis: 2, 5
- autoinducer AI-2 biosynthesis I: 2, 2
- autoinducer AI-2 biosynthesis II (Vibrio): 2, 2
- adenine and adenosine salvage I: 2, 2
- sulfate activation for sulfonation: 2, 3
- adenosine deoxyribonucleotides de novo biosynthesis: 2, 6
- putrescine biosynthesis I: 2, 4
- L-arginine degradation III (arginine decarboxylase/agmatinase pathway): 2, 4
- L-threonine degradation II: 2, 2
- ansatrienin biosynthesis: 2, 5
- L-alanine degradation I: 2, 4
- pyruvate fermentation to ethanol II: 2, 12
- trehalose degradation VI (periplasmic): 2, 5
- allantoin degradation to ureidoglycolate II (ammonia producing): 2, 2
- allantoin degradation to ureidoglycolate I (urea producing): 2, 2
- D-allose degradation: 2, 2
- putrescine degradation I: 2, 4
- ammonia oxidation III: 2, 1
- spermidine biosynthesis III: 2, 3
- L-ornithine degradation II (Stickland reaction): 2, 4
- nitric oxide biosynthesis II (mammals): 2, 3
- L-asparagine degradation III (mammalian): 2, 7
- L-aspartate degradation II: 2, 9
- L-glutamate degradation II: 2, 5
- superpathway of L-aspartate and L-asparagine biosynthesis: 2, 4
- ectoine biosynthesis: 2, 6
- 3-dehydroquinate biosynthesis II (archaea): 2, 6
- norspermidine biosynthesis: 2, 6
- platensimycin biosynthesis: 2, 6
- spermidine biosynthesis II: 2, 6
- grixazone biosynthesis: 2, 6
- choline degradation IV: 2, 2
- choline degradation I: 2, 3
- glycine betaine biosynthesis III (plants): 2, 2
- glycine betaine biosynthesis I (Gram-negative bacteria): 2, 3
- maltose degradation: 2, 2
- trehalose degradation IV: 2, 8
- PWY-8184: 2, 2
- L-leucine degradation I: 2, 2
- L-leucine degradation V (oxidative Stickland reaction): 2, 2
- L-alanine biosynthesis I: 2, 2
- L-valine degradation I: 2, 2
- superoxide radicals degradation: 2, 5
- CMP phosphorylation: 2, 2
- citrate degradation: 2, 2
- cobalamin salvage (eukaryotic): 2, 2
- adenosylcobalamin biosynthesis from adenosylcobinamide-GDP II: 2, 2
- adenosylcobinamide-GDP biosynthesis from cobyrinate a,c-diamide: 2, 2
- starch degradation III: 2, 3
- homocysteine and cysteine interconversion: 2, 4
- pyrimidine ribonucleosides salvage III: 2, 3
- pyrimidine ribonucleosides salvage II: 2, 4
- pyrimidine ribonucleosides degradation: 2, 4
- Fe(II) oxidation: 2, 25
- methylglyoxal degradation VI: 2, 2
- purine deoxyribonucleosides salvage: 2, 1
- L-glucose degradation: 2, 3
- D-galactonate degradation: 2, 3
- guanosine deoxyribonucleotides de novo biosynthesis I: 2, 6
- anguibactin biosynthesis: 2, 5
- acinetobactin biosynthesis: 2, 5
- bacillibactin biosynthesis: 2, 5
- vibriobactin biosynthesis: 2, 5
- sophorosyloxydocosanoate deacetylation: 2, 1
- hydrogen to dimethyl sulfoxide electron transfer: 2, 19
- formate to dimethyl sulfoxide electron transfer: 2, 13
- L-alanine degradation II (to D-lactate): 2, 3
- dTDP-3-acetamido-3,6-dideoxy-alpha-D-glucose biosynthesis: 2, 3
- dTDP-beta-L-4-epi-vancosamine biosynthesis: 2, 3
- dTDP-L-olivose biosynthesis: 2, 3
- dTDP-D-beta-fucofuranose biosynthesis: 2, 3
- dTDP-6-deoxy-alpha-D-allose biosynthesis: 2, 3
- dTDP-D-ravidosamine and dTDP-4-acetyl-D-ravidosamine biosynthesis: 2, 3
- dTDP-alpha-D-mycaminose biosynthesis: 2, 3
- dTDP-3-acetamido-alpha-D-fucose biosynthesis: 2, 3
- dTDP-L-mycarose biosynthesis: 2, 3
- dTDP-L-megosamine biosynthesis: 2, 3
- dTDP-beta-L-digitoxose biosynthesis: 2, 3
- dTDP-D-forosamine biosynthesis: 2, 3
- dTDP-D-olivose, dTDP-D-oliose and dTDP-D-mycarose biosynthesis: 2, 3
- pyrimidine deoxyribonucleotides dephosphorylation: 2, 2
- unsaturated, even numbered fatty acid beta-oxidation: 2, 4
- methyl ketone biosynthesis (engineered): 2, 5
- colibactin biosynthesis: 2, 5
- polyphosphate metabolism: 2, 6
- flavin biosynthesis IV (mammalian): 2, 1
- 5,6-dimethylbenzimidazole biosynthesis I (aerobic): 2, 7
- formate to nitrite electron transfer: 2, 9
- formate to trimethylamine N-oxide electron transfer: 2, 8
- nitrate reduction III (dissimilatory): 2, 20
- stellatic acid biosynthesis: 2, 1
- sucrose degradation I (sucrose phosphotransferase): 2, 32
- lactate biosynthesis (archaea): 2, 4
- 4-aminobutanoate degradation III: 2, 3
- nicotine degradation I (pyridine pathway): 2, 2
- 4-aminobutanoate degradation II: 2, 2
- pectin degradation II: 2, 2
- tetrahydrofolate salvage from 5,10-methenyltetrahydrofolate: 2, 3
- Escherichia coli serotype O:85/Salmonella enterica serotype O:17 O antigen biosynthesis: 2, 2
- Salmonella enterica serotype O:54 O antigen biosynthesis: 2, 2
- Escherichia coli serotype O:1B/Salmonella enterica serotype O:42 O antigen biosynthesis: 2, 2
- UDP-alpha-D-glucose biosynthesis I: 2, 4
- GDP-glucose biosynthesis: 2, 9
- trehalose degradation V: 2, 9
- trehalose degradation I (low osmolarity): 2, 8
- trehalose degradation II (cytosolic): 2, 9
- sorbitol biosynthesis II: 2, 3
- N-acetylglucosamine degradation I: 2, 4
- L-glutamate biosynthesis I: 2, 16
- glutathione-peroxide redox reactions: 2, 2
- glutathione biosynthesis: 2, 3
- glycerol degradation II: 2, 2
- glycerol degradation I: 2, 5
- ethylene glycol degradation: 2, 2
- glycolate and glyoxylate degradation II: 2, 3
- glycerophosphodiester degradation: 2, 6
- methylglyoxal degradation I: 2, 4
- mono-trans, poly-cis decaprenyl phosphate biosynthesis: 2, 2
- 6-hydroxymethyl-dihydropterin diphosphate biosynthesis IV (Plasmodium): 2, 3
- guanine and guanosine salvage: 2, 3
- guanine and guanosine salvage II: 2, 3
- tetrahydromethanopterin biosynthesis: 2, 3
- 6-hydroxymethyl-dihydropterin diphosphate biosynthesis II (Methanocaldococcus): 2, 3
- coenzyme B biosynthesis: 2, 3
- L-methionine biosynthesis III: 2, 3
- S-adenosyl-L-methionine cycle II: 2, 4
- L-threonine biosynthesis: 2, 3
- L-glutamate degradation VII (to butanoate): 2, 10
- D-glucosaminate degradation: 2, 58
- Entner-Doudoroff shunt: 2, 3
- 2-deoxy-D-glucose 6-phosphate degradation: 2, 1
- UDP-N-acetyl-D-galactosamine biosynthesis III: 2, 2
- methylglyoxal degradation V: 2, 3
- pyruvate fermentation to propanoate II (acrylate pathway): 2, 2
- (Kdo)2-lipid A biosynthesis I: 2, 2
- N-end rule pathway I (prokaryotic): 2, 1
- fatty acid biosynthesis initiation I: 2, 6